One subsystem of 2702.98 (emmamglass/Gardnerella_Pangenome), a genome-scale metabolic model of Gardnerella vaginalis: 9 reactions and 13 genes.
The model file names no subsystems; reactions are grouped by the subsystem or pathway that their identifiers have in BiGG, VMH, KEGG or MetaCyc, so a group may be only a fragment of its pathway.
Identifiers like gvg:HMPREF0421_20588 are KEGG genes, often of other species, which seem to stand in for this genome's matching genes.

1. ARGSS, EC 6.3.4.5
   Citrulline + ATP + L-Aspartate -> PPi + AMP + 2 H+ + L-Argininosuccinate  (cytosol)
   Genes: gvg:HMPREF0421_20588

2. 2-(Nomega-L-arginino)succinate arginine-lyase (fumarate-forming), EC 4.3.2.1
   L-Argininosuccinate <-> L-Arginine + Fumarate  (cytosol)
   Genes: gvg:HMPREF0421_20589

3. Glucosamine--Fructose-6-Phosphate Aminotransferase (Isomerizing), EC 2.6.1.16
   D-fructose-6-phosphate + L-Glutamine <-> D-Glucosamine phosphate + L-Glutamate  (cytosol)
   Genes: gvh:HMPREF9231_0647

4. GOGAT, EC 1.4.1.13
   NADP + 2 L-Glutamate <-> NADPH + 2-Oxoglutarate + L-Glutamine + H+  (cytosol)
   Genes: dps:DP0632 or pyc:TQ32_05400

5. Glutamate Dehydrogenase 2, EC 1.4.1.3, 1.4.1.4
   H2O + NADP + L-Glutamate <-> NADPH + NH3 + 2-Oxoglutarate + H+  (cytosol)
   Genes: dps:DP0632 or pyc:TQ32_05400

6. ALT, EC 2.6.1.2
   2-Oxoglutarate + L-Alanine <-> Pyruvate + L-Glutamate  (cytosol)
   Genes: gvg:HMPREF0421_20798 or gvh:HMPREF9231_0108

7. 2-oxoglutarate-glutamate aminotransferase, EC 2.6.1.1
   2-Oxoglutarate + L-Aspartate <-> L-Glutamate + Oxaloacetate  (cytosol)
   Genes: gvg:HMPREF0421_20325

8. Glutamate-Ammonia Ligase, EC 6.3.1.2
   ATP + NH3 + L-Glutamate -> ADP + Phosphate + L-Glutamine + H+  (cytosol)
   Genes: gva:HMPREF0424_1112 or gvg:HMPREF0421_20432

9. GLUN, EC 3.5.1.2, 3.5.1.38, 6.3.5.4
   H2O + L-Glutamine -> NH3 + L-Glutamate  (cytosol)
   Genes: gvg:HMPREF0421_20757 or gvg:HMPREF0421_20758 or haxi:HAALTHF_04080n

Genes: gvh:HMPREF9231_0647, gvg:HMPREF0421_20757, gvg:HMPREF0421_20758, haxi:HAALTHF_04080n, dps:DP0632, pyc:TQ32_05400, gvg:HMPREF0421_20798, gvh:HMPREF9231_0108, gvg:HMPREF0421_20325, gvg:HMPREF0421_20589, gva:HMPREF0424_1112, gvg:HMPREF0421_20432, gvg:HMPREF0421_20588

Subsystem: Alanine, aspartate and glutamate metabolism